One subsystem of Leptolyngbya_sp.O-77 (paromita98/RECONSTRUCTION-OF-GENOME-SCALE-METABOLIC-MODEL), a genome-scale metabolic model of an organism or community that the file does not name: 6 reactions and 2 genes.

reaction | equation | compartment | EC | gene rule | PMID
GTP 7,8-8,9-dihydrolase | H2O + GTP => 2 H+ + Formate + 7,8-Dihydroneopterin 3'-triphosphate | cytosol | 3.5.4.16 | NZ_AP017367_1_1450200_1449658 | -
formamidopyrimidine nucleoside triphosphate amidohydrolase | H2O + Formamidopyrimidine nucleoside triphosphate <=> H+ + Formate + 2,5-Diaminopyrimidine nucleoside triphosphate | cytosol | 3.5.4.16 | NZ_AP017367_1_1450200_1449658 | -
2,5-Diaminopyrimidine nucleoside triphosphate mutase | 2,5-Diaminopyrimidine nucleoside triphosphate <=> 2,5-Diamino-6-(5'-triphosphoryl-3',4'-trihydroxy-2'-oxopentyl)- amino-4-oxopyrimidine | cytosol | 3.5.4.16 | NZ_AP017367_1_1450200_1449658 | -
2-Amino-4-hydroxy-6-(erythro-1,2,3-trihydroxypropyl) dihydropteridine triphosphate hydrolase | 2,5-Diamino-6-(5'-triphosphoryl-3',4'-trihydroxy-2'-oxopentyl)- amino-4-oxopyrimidine => H2O + 7,8-Dihydroneopterin 3'-triphosphate | cytosol | 3.5.4.16 | NZ_AP017367_1_1450200_1449658 | -
GTP 8,9-hydrolase | H2O + GTP => H+ + Formamidopyrimidine nucleoside triphosphate | cytosol | 3.5.4.16 | NZ_AP017367_1_1450200_1449658 | -
6-Lactoyl-5,6,7,8-tetrahydropterin:NADP+ 2'-oxidoreductase | NADP + 6-Lactoyl-5,6,7,8-tetrahydropterin <=> H+ + NADPH + 6-Pyruvoyltetrahydropterin | cytosol | 1.1.1.153 | NZ_AP017367_1_1451228_1450509 | -

Genes: NZ_AP017367_1_1450200_1449658, NZ_AP017367_1_1451228_1450509

Subsystem: threo-tetrahydrobiopterin biosynthesis